One subsystem of Chlamydomonas_reinhardtii_SEED_model (FarukEfe/McMasterU-iGEM-2025-Modelling), a genome-scale metabolic model of Chlamydomonas reinhardtii: 9 reactions and 1 gene.
The model file names no subsystems; reactions are grouped by the subsystem or pathway that their identifiers have in BiGG, VMH, KEGG or MetaCyc, so a group may be only a fragment of its pathway.

- 2-Oxoglutarate + L-Isoleucine <=> L-Glutamate + 3MOP in the cytosol_0. Isoleucine transaminase (EC 2.6.1.42), encoded by Cre05.g245900.t1.2.
- 2-Oxoglutarate + L-Leucine <=> L-Glutamate + 4MOP in the cytosol_0. branched chain amino acid transaminase (EC 2.6.1.42, 2.6.1.6, 2.6.1.67), encoded by Cre05.g245900.t1.2.
- 2-Oxoglutarate + L-Valine <=> L-Glutamate + 3-Methyl-2-oxobutanoate in the cytosol_0. Valine transaminase (EC 2.6.1.42, 2.6.1.6), encoded by Cre05.g245900.t1.2.
- 2-Oxoglutarate + L-Isoleucine <=> L-Glutamate + 3MOP in the stroma_0. Isoleucine transaminase d0 (EC 2.6.1.42), encoded by Cre05.g245900.t1.2.
- 2-Oxoglutarate + L-Leucine <=> L-Glutamate + 4MOP in the stroma_0. branched chain amino acid transaminase d0 (EC 2.6.1.42, 2.6.1.6, 2.6.1.67), encoded by Cre05.g245900.t1.2.
- 2-Oxoglutarate + L-Valine <=> L-Glutamate + 3-Methyl-2-oxobutanoate in the stroma_0. Valine transaminase d0 (EC 2.6.1.42, 2.6.1.6), encoded by Cre05.g245900.t1.2.
- 2-Oxoglutarate + L-Isoleucine <=> L-Glutamate + 3MOP in the mitochondria_0. Isoleucine transaminase m0 (EC 2.6.1.42), encoded by Cre05.g245900.t1.2.
- 2-Oxoglutarate + L-Leucine <=> L-Glutamate + 4MOP in the mitochondria_0. branched chain amino acid transaminase m0 (EC 2.6.1.42, 2.6.1.6, 2.6.1.67), encoded by Cre05.g245900.t1.2.
- 2-Oxoglutarate + L-Valine <=> L-Glutamate + 3-Methyl-2-oxobutanoate in the mitochondria_0. Valine transaminase m0 (EC 2.6.1.42, 2.6.1.6), encoded by Cre05.g245900.t1.2.

Subsystem: Valine, leucine and isoleucine degradation